# Glycolysis / Gluconeogenesis - Enterobacter roggenkampii 35734
KEGG pathway ecls00010
Organism: Enterobacter roggenkampii 35734 (Prokaryotes > Bacteria > Enterobacteria > Enterobacter)
Derived from the reference map by orthology, which does not show that the pathway is active here.
Class: Metabolism > Carbohydrate metabolism

Glycolysis is the process of converting glucose into pyruvate and generating small amounts of ATP (energy) and NADH (reducing power). It is a central pathway that produces important precursor metabolites: six-carbon compounds of glucose-6P and fructose-6P and three-carbon compounds of glycerone-P, glyceraldehyde-3P, glycerate-3P, phosphoenolpyruvate, and pyruvate. Acetyl-CoA, another important precursor metabolite, is produced by oxidative decarboxylation of pyruvate. When the enzyme genes of this pathway are examined in completely sequenced genomes, the reaction steps of three-carbon compounds from glycerone-P to pyruvate form a conserved core module, which is found in almost all organisms and which sometimes contains operon structures in bacterial genomes. Gluconeogenesis is a synthesis pathway of glucose from noncarbohydrate precursors. It is essentially a reversal of glycolysis with minor variations of alternative paths.

[Glycolysis (Embden-Meyerhof pathway), glucose => pyruvate (module M00001, complete in this genome)]
Step 1: alpha-D-Glucose => alpha-D-Glucose 6-phosphate. ATP + alpha-D-Glucose <=> ADP + alpha-D-Glucose 6-phosphate (R01786, EC 2.7.1.2). Catalysed by glucokinase: glk (LI67_017190).
Step 2: alpha-D-Glucose 6-phosphate <=> D-Fructose 6-phosphate (R13199, EC 5.3.1.9). Catalysed by glucose-6-phosphate isomerase: pgi (LI67_002185).
Step 3: D-Fructose 6-phosphate => D-Fructose 1,6-bisphosphate. ATP + D-Fructose 6-phosphate <=> ADP + D-Fructose 1,6-bisphosphate (R00756, EC 2.7.1.11). Catalysed by 6-phosphofructokinase 1: LI67_023905; 6-phosphofructokinase 2: LI67_010180.
Step 4: D-Fructose 1,6-bisphosphate <=> Glycerone phosphate + D-Glyceraldehyde 3-phosphate (R01068, EC 4.1.2.13). Catalysed by fructose-bisphosphate aldolase, class II: LI67_002635, LI67_019645; fructose-bisphosphate aldolase, class I: LI67_015915.
Step 5: Glycerone phosphate <=> D-Glyceraldehyde 3-phosphate. D-Glyceraldehyde 3-phosphate <=> Glycerone phosphate (R01015, EC 5.3.1.1). Catalysed by triosephosphate isomerase (TIM): LI67_023885.
Step 6: D-Glyceraldehyde 3-phosphate <=> 3-Phospho-D-glyceroyl phosphate. D-Glyceraldehyde 3-phosphate + Orthophosphate + NAD+ <=> 3-Phospho-D-glyceroyl phosphate + NADH + H+ (R01061, EC 1.2.1.12). Catalysed by glyceraldehyde 3-phosphate dehydrogenase (phosphorylating): LI67_015100, LI67_012715, LI67_009955.
Step 7: 3-Phospho-D-glyceroyl phosphate <=> 3-Phospho-D-glycerate. ATP + 3-Phospho-D-glycerate <=> ADP + 3-Phospho-D-glyceroyl phosphate (R01512, EC 2.7.2.3). Catalysed by phosphoglycerate kinase: LI67_019650.
Step 8: 3-Phospho-D-glycerate <=> 2-Phospho-D-glycerate. 2-Phospho-D-glycerate <=> 3-Phospho-D-glycerate (R01518, EC 5.4.2.11, 5.4.2.12). Catalysed by 2,3-bisphosphoglycerate-dependent phosphoglycerate mutase: gpmA (LI67_007440); 2,3-bisphosphoglycerate-independent phosphoglycerate mutase: LI67_001555; 2,3-bisphosphoglycerate-dependent phosphoglycerate mutase: LI67_004275.
Step 9: 2-Phospho-D-glycerate <=> Phosphoenolpyruvate. 2-Phospho-D-glycerate <=> Phosphoenolpyruvate + H2O (R00658, EC 4.2.1.11). Catalysed by enolase 1/2/3: eno (LI67_019105).
Step 10: Phosphoenolpyruvate => Pyruvate. ATP + Pyruvate <=> ADP + Phosphoenolpyruvate (R00200, EC 2.7.1.40). Catalysed by pyruvate kinase: LI67_010425, LI67_012325.

[Gluconeogenesis, oxaloacetate => fructose-6P (module M00003, complete in this genome)]
Step 1: Oxaloacetate => Phosphoenolpyruvate. ATP + Oxaloacetate <=> ADP + Phosphoenolpyruvate + CO2 (R00341, EC 4.1.1.49). Catalysed by phosphoenolpyruvate carboxykinase (ATP): LI67_022540.
Step 2: Phosphoenolpyruvate <=> 2-Phospho-D-glycerate. Reaction R00658 (eno), as in step 9 of module M00001.
Step 3: 2-Phospho-D-glycerate <=> 3-Phospho-D-glycerate. Reaction R01518 (gpmA, LI67_001555, LI67_004275), as in step 8 of module M00001.
Step 4: 3-Phospho-D-glycerate <=> 3-Phospho-D-glyceroyl phosphate. Reaction R01512 (LI67_019650), as in step 7 of module M00001.
Step 5: 3-Phospho-D-glyceroyl phosphate <=> D-Glyceraldehyde 3-phosphate. Reaction R01061 (LI67_015100, LI67_012715, LI67_009955), as in step 6 of module M00001.
Step 6: D-Glyceraldehyde 3-phosphate <=> Glycerone phosphate. Reaction R01015 (LI67_023885), as in step 5 of module M00001.
Step 7: Glycerone phosphate + D-Glyceraldehyde 3-phosphate <=> D-Fructose 1,6-bisphosphate. Reaction R01068 (LI67_002635, LI67_019645, LI67_015915), as in step 4 of module M00001.
Step 8: D-Fructose 1,6-bisphosphate => D-Fructose 6-phosphate. D-Fructose 1,6-bisphosphate + H2O <=> D-Fructose 6-phosphate + Orthophosphate (R00762, EC 3.1.3.11). Catalysed by fructose-1,6-bisphosphatase II: LI67_023865; fructose-1,6-bisphosphatase I: LI67_003410.

[Pyruvate oxidation, pyruvate => acetyl-CoA (module M00307, complete in this genome)]
Step 1: Pyruvate + Thiamin diphosphate => 2-(alpha-Hydroxyethyl)thiamine diphosphate. Pyruvate + Thiamin diphosphate <=> 2-(alpha-Hydroxyethyl)thiamine diphosphate + CO2 (R00014, EC 1.2.4.1). Catalysed by pyruvate dehydrogenase E1 component: aceE (LI67_004770).
Step 2: 2-(alpha-Hydroxyethyl)thiamine diphosphate + Enzyme N6-(lipoyl)lysine <=> [Dihydrolipoyllysine-residue acetyltransferase] S-acetyldihydrolipoyllysine + Thiamin diphosphate (R03270, EC 1.2.4.1). Catalysed by pyruvate dehydrogenase E1 component: aceE.
Step 3: [Dihydrolipoyllysine-residue acetyltransferase] S-acetyldihydrolipoyllysine <=> Acetyl-CoA + Enzyme N6-(dihydrolipoyl)lysine. Acetyl-CoA + Enzyme N6-(dihydrolipoyl)lysine <=> CoA + [Dihydrolipoyllysine-residue acetyltransferase] S-acetyldihydrolipoyllysine (R02569, EC 2.3.1.12). Catalysed by pyruvate dehydrogenase E2 component (dihydrolipoyllysine-residue acetyltransferase): aceF (LI67_004775).
- Alternative to steps 1-3: Pyruvate => Acetyl-CoA. Pyruvate + CoA + NAD+ <=> Acetyl-CoA + CO2 + NADH + H+ (R00209, EC 1.2.1.104). Catalysed by pyruvate dehydrogenase E1 component: aceE; dihydrolipoyl dehydrogenase: LI67_004780; pyruvate dehydrogenase E2 component (dihydrolipoyllysine-residue acetyltransferase): aceF. Alternatively: 2 Reduced ferredoxin + Acetyl-CoA + CO2 + 2 H+ <=> 2 Oxidized ferredoxin + Pyruvate + CoA (R01196, EC 1.2.7.1). Catalysed by pyruvate-ferredoxin/flavodoxin oxidoreductase: LI67_013735. Alternatively: Pyruvate + CoA + Oxidized flavodoxin <=> Acetyl-CoA + CO2 + Reduced flavodoxin (R10866, EC 1.2.8.1). Catalysed by pyruvate-ferredoxin/flavodoxin oxidoreductase: LI67_013735.
Step 4: Enzyme N6-(dihydrolipoyl)lysine <=> Enzyme N6-(lipoyl)lysine. Enzyme N6-(dihydrolipoyl)lysine + NAD+ <=> Enzyme N6-(lipoyl)lysine + NADH + H+ (R07618, EC 1.8.1.4). Catalysed by dihydrolipoyl dehydrogenase: LI67_004780.

[Further reactions]
- alpha-D-Glucose <=> beta-D-Glucose (R01602, EC 5.1.3.3). Catalysed by aldose 1-epimerase: galM (LI67_007445).
- beta-D-Glucose => beta-D-Glucose 6-phosphate. ATP + beta-D-Glucose <=> ADP + beta-D-Glucose 6-phosphate (R01600, EC 2.7.1.2). Catalysed by glucokinase: glk.
- alpha-D-Glucose 6-phosphate <=> beta-D-Glucose 6-phosphate (R02739, EC 5.1.3.15, 5.3.1.9). Catalysed by glucose-6-phosphate 1-epimerase: LI67_009950; glucose-6-phosphate isomerase: pgi.
- alpha-D-Glucose 6-phosphate <=> beta-D-Fructose 6-phosphate (R02740, EC 5.3.1.9). Catalysed by glucose-6-phosphate isomerase: pgi.
- Acetate => Acetyl-CoA. ATP + Acetate + CoA <=> AMP + Diphosphate + Acetyl-CoA (R00235, EC 6.2.1.1). Catalysed by acetyl-CoA synthetase: LI67_002590.
- Acetaldehyde <=> Acetate. Acetaldehyde + NAD+ + H2O <=> Acetate + NADH + H+ (R00710, EC 1.2.1.3). Catalysed by aldehyde dehydrogenase (NAD+): LI67_003815.
- Acetaldehyde <=> Acetate. Acetaldehyde + NADP+ + H2O <=> Acetate + NADPH + H+ (R00711, EC 1.2.1.-). Catalysed by aldehyde dehydrogenase: LI67_001655.
- Ethanol <=> Acetaldehyde. Ethanol + NADP+ <=> Acetaldehyde + NADPH + H+ (R00746, EC 1.1.1.2). Catalysed by alcohol/geraniol dehydrogenase (NADP+): LI67_021560.
- Ethanol <=> Acetaldehyde. Ethanol + NAD+ <=> Acetaldehyde + NADH + H+ (R00754, EC 1.1.1.1). Catalysed by S-(hydroxymethyl)glutathione dehydrogenase / alcohol dehydrogenase: LI67_015005; acetaldehyde dehydrogenase / alcohol dehydrogenase: LI67_013195; alcohol dehydrogenase, propanol-preferring: adhP (LI67_014215).
- D-Glucose 1-phosphate => alpha-D-Glucose. D-Glucose 1-phosphate + H2O <=> alpha-D-Glucose + Orthophosphate (R00947, EC 3.1.3.10). Catalysed by glucose-1-phosphatase: LI67_009175; glucose-1-phosphatase: LI67_024230.
- D-Glucose 1-phosphate <=> alpha-D-Glucose 6-phosphate (R00959, EC 5.4.2.2). Catalysed by phosphoglucomutase: LI67_007195.
- D-Glucose => alpha-D-Glucose 6-phosphate. Protein N(pi)-phospho-L-histidine + D-Glucose <=> Protein histidine + alpha-D-Glucose 6-phosphate (R02738, EC 2.7.1.199). Catalysed by sugar PTS system EIIA component: LI67_017325; glucose PTS system EIICB or EIICBA component: LI67_009675; maltose/glucose PTS system EIICB component: LI67_010750, LI67_017900, LI67_019090; glucose PTS system EIICBA or EIICB component: LI67_006330.
- Salicin => Salicin 6-phosphate. Protein N(pi)-phospho-L-histidine + Salicin <=> Protein histidine + Salicin 6-phosphate (R04394, EC 2.7.1.-). Catalysed by beta-glucoside (arbutin/salicin/cellobiose) PTS system EIICB component: LI67_018835; sugar PTS system EIIA component: LI67_017325.
- Salicin 6-phosphate => beta-D-Glucose 6-phosphate. Salicin 6-phosphate + H2O <=> Salicyl alcohol + beta-D-Glucose 6-phosphate (R05134, EC 3.2.1.86). Catalysed by 6-phospho-beta-glucosidase: LI67_010130; 6-phospho-beta-glucosidase: LI67_016105, LI67_019560, LI67_018840, LI67_007800, LI67_017515, LI67_001110.
- Arbutin => Arbutin 6-phosphate. Protein N(pi)-phospho-L-histidine + Arbutin <=> Protein histidine + Arbutin 6-phosphate (R05132, EC 2.7.1.-). Catalysed by beta-glucoside (arbutin/salicin/cellobiose) PTS system EIICB component: LI67_018835; sugar PTS system EIIA component: LI67_017325.
- Arbutin 6-phosphate => beta-D-Glucose 6-phosphate. Arbutin 6-phosphate + H2O <=> Hydroquinone + beta-D-Glucose 6-phosphate (R05133, EC 3.2.1.86). Catalysed by 6-phospho-beta-glucosidase: LI67_010130; 6-phospho-beta-glucosidase: LI67_016105, LI67_019560, LI67_018840, LI67_007800, LI67_017515, LI67_001110.

[Compounds on the reference map, across all species]
Pyruvate; Acetyl-CoA; D-Glucose; Acetate; Oxaloacetate; Thiamin diphosphate; Phosphoenolpyruvate; Acetaldehyde; D-Fructose 6-phosphate; D-Glucose 1-phosphate; Glycerone phosphate; D-Glyceraldehyde 3-phosphate; (S)-Lactate; 3-Phospho-D-glycerate; beta-D-Glucose; 3-Phospho-D-glyceroyl phosphate; alpha-D-Glucose; D-Fructose 1,6-bisphosphate; Ethanol; 2-Phospho-D-glycerate; alpha-D-Glucose 6-phosphate; 2,3-Bisphospho-D-glycerate; beta-D-Glucose 6-phosphate; Salicin; 2-(alpha-Hydroxyethyl)thiamine diphosphate; Arbutin; Arbutin 6-phosphate; Salicin 6-phosphate; Enzyme N6-(lipoyl)lysine; Enzyme N6-(dihydrolipoyl)lysine; [Dihydrolipoyllysine-residue acetyltransferase] S-acetyldihydrolipoyllysine

[Modules complete in this genome]
- Glycolysis, core module involving three-carbon compounds (M00002)
- Gluconeogenesis, oxaloacetate => fructose-6P (M00003)
- Glycolysis (Embden-Meyerhof pathway), glucose => pyruvate (M00001)
- Pyruvate oxidation, pyruvate => acetyl-CoA (M00307)

[Related pathways]
- Citrate cycle (TCA cycle); Pentose phosphate pathway; Starch and sucrose metabolism; Pyruvate metabolism; Propanoate metabolism; Carbon fixation by Calvin cycle
